AGORA2 Helicobacter pylori B38: Pyruvate metabolism
Organism: Helicobacter pylori B38
8 reactions and 15 genes.
Reactions are grouped by the subsystem they have in other AGORA2 strains.

reaction | equation | compartment | EC | gene rule | PMID
Acetyl-CoA:carbon-dioxide ligase (ADP-forming) | Acetyl-CoA + Carboxybiotin-carboxyl-carrier protein → Holocarboxylase (biotin covalent bound to Lys residue of apoC) + Malonyl-CoA | cytoplasm | 6.4.1.2 | HELPY_RS03960 and HELPY_RS04535 | -
Acyl-CoA hydrolase | Acyl coenzyme A + Water ⇌ R total + Coenzyme A + 2 proton | cytoplasm | - | HELPY_RS04230 | -
(R)-Acetoin racemase | (R)-Acetoin ⇌ (S)-Acetoin | cytoplasm | - | WP_000861486.1 or HELPY_RS07470 | -
(S)-alpha-hydroxyglutarate dehydrogenase | Nicotinamide adenine dinucleotide + (S)-2-Hydroxyglutarate ⇌ 2-Oxoglutarate + proton + Nicotinamide adenine dinucleotide - reduced | cytoplasm | - | HELPY_RS00500 or WP_000285112.1 | -
alcohol dehydrogenase (glycerol) | D-Glyceraldehyde + proton + Nicotinamide adenine dinucleotide - reduced ⇌ Glycerol + Nicotinamide adenine dinucleotide | cytoplasm | 1.1.1.1 | HELPY_RS05195 | -
Pyruvate-flavodoxin oxidoreductase (EC 1.2.7.-) | Acetyl-CoA + Carbon dioxide + Reduced ferredoxin ⇌ Coenzyme A + Oxidized ferredoxin + proton + Pyruvate | cytoplasm | 1.2.7.1 | HELPY_RS05215 or HELPY_RS05230 or HELPY_RS05225 or HELPY_RS05220 | -
2-aceto-2-hydroxybutanoate synthase | 2-Oxobutanoate + proton + Pyruvate → (S)-2-Aceto-2-hydroxybutanoate + Carbon dioxide | cytoplasm | 2.2.1.6 | WP_000751282.1 | -
phosphotransacetylase | Acetyl-CoA + hydrogenphosphate ⇌ Acetyl phosphate + Coenzyme A | cytoplasm | 2.3.1.8 | HELPY_RS04305 or WP_001161792.1 | -